# Nitrogen metabolism - Ralstonia solanacearum CFBP2957
KEGG pathway rsc00910
Organism: Ralstonia solanacearum CFBP2957 (Prokaryotes > Bacteria > Betaproteobacteria > Ralstonia)
The steps and any description are KEGG's general ones. This genome's genes are matched to them by orthology.
Class: Metabolism > Energy metabolism

The biological process of the nitrogen cycle is a complex interplay among different microorganisms catalyzing different reactions, where nitrogen is found in various oxidation states ranging from +5 in nitrate to -3 in ammonia. The core nitrogen cycle involves four reduction pathways and two oxidation pathways. Nitrogen fixation is the process of reducing atmospheric molecular nitrogen to ammonia, a biologically useful reduced form incorporated into amino acids and other vital compounds. The ability of fixing atmospheric nitrogen by the nitrogenase enzyme complex is present in restricted prokaryotes (diazotrophs). The other reduction pathways are assimilatory nitrate reduction and dissimilatory nitrate reduction both for conversion to ammonia, and denitrification. Denitrification is a respiration in which nitrate or nitrite is reduced as a terminal electron acceptor under low oxygen or anoxic conditions, producing gaseous nitrogen compounds (N2, NO and N2O) to the atmosphere. The two oxidation pathways are nitrification and anaerobic ammonium oxidation (anammox). Nitrification is the oxidation of ammonia (NH3) with oxygen into nitrite followed by the oxidation of nitrite into nitrate. The first step is performed by ammonia-oxidizing microorganisms (e.g., Nitrosomonas and Nitrosococcus) and the second step by nitrite-oxidizing microorganisms (e.g., Nitrobacter). Anammox is a biochemical process of oxidizing ammonium (NH4+) into dinitrogen gas (N2) using nitrite as an electron acceptor. It occurs in the anammoxosome, a membrane bound compartment inside the cytoplasm, of anammox bacteria (e.g., Planctomycetes).

Reactions:
* L-Glutamate <=> Ammonia. L-Glutamate + NAD+ + H2O <=> 2-Oxoglutarate + Ammonia + NADH + H+ (R00243, EC 1.4.1.3). Catalysed by glutamate dehydrogenase (NAD(P)+): gdhA (RCFBP_21004).
* L-Glutamate <=> Ammonia. L-Glutamate + NADP+ + H2O <=> 2-Oxoglutarate + Ammonia + NADPH + H+ (R00248, EC 1.4.1.13, 1.4.1.3). Catalysed by glutamate dehydrogenase (NAD(P)+): gdhA; glutamate synthase (NADPH) large chain: gltB (RCFBP_10485); glutamate synthase (NADPH) small chain: gltD (RCFBP_10486).
* L-Glutamine => L-Glutamate. 2 L-Glutamate + NADP+ <=> L-Glutamine + 2-Oxoglutarate + NADPH + H+ (R00114, EC 1.4.1.13). Catalysed by glutamate synthase (NADPH) large chain: gltB; glutamate synthase (NADPH) small chain: gltD.
* CO2 => HCO3-. HCO3- + H+ <=> CO2 + H2O (R10092, EC 4.2.1.1). Catalysed by carbonic anhydrase: can (RCFBP_21216).
* 2-Nitropropane => Nitrite. Ethylnitronate + Oxygen + Reduced FMN <=> Acetaldehyde + Nitrite + FMN + H2O (R00025, EC 1.13.12.16). Catalysed by nitronate monooxygenase: conserved protein of unknown function (RCFBP_21238), RCFBP_21338.
* Nitrile => Ammonia. Nitrile + 2 H2O <=> Carboxylate + Ammonia (R00540, EC 3.5.5.1). Catalysed by nitrilase: RCFBP_11842.

Other genes on the map:
* nasF (RCFBP_21106): Nitrate ABC transporter, periplasmic component [K15576]
* nasE (RCFBP_21107): nitrate ABC transporter [K15577]
* nasD (RCFBP_21108): nitrate ABC transporter, ATP-binding component [K15578; EC 7.3.2.4]
